One subsystem of P3_H7 (Mvgnu/glyclact), a genome-scale metabolic model of an organism or community that the file does not name: 10 reactions.
The model file names no subsystems; reactions are grouped by the subsystem or pathway that their identifiers have in BiGG, VMH, KEGG or MetaCyc, so a group may be only a fragment of its pathway.

1. Benzyl alcohol dehydrogenase, EC 1.1.1.1, 1.1.1.21, 1.1.1.90
   Benzyl alcohol + NAD+ ⇌ Benzaldehyde + H+ + NADH  (cytosol)
   KEGG R01487, R01763; MetaNetX MNXR96362

2. Benzaldehyde dehydrogenase, EC 1.2.1.28, 1.2.1.29
   Benzaldehyde + H2O + NAD+ ⇌ Benzoate + 2 H+ + NADH  (cytosol)
   Rhea 11840, 11841; KEGG R01419, R01486; MetaNetX MNXR96365

3. Benzoate CoA ligase, EC 6.2.1.25
   ATP + Benzoate + CoA + 4 H+ → AMP + Benzoyl-CoA + Diphosphate  (cytosol)
   Rhea 10132, 10133; KEGG R01422; MetaNetX MNXR96223

4. Benzoylsuccinyl-CoA thiolase
   CoA + 4 H+ + O-Succinylbenzoyl-CoA ⇌ Benzoyl-CoA + Succinyl-CoA  (cytosol)
   MetaNetX MNXR96324

5. Benzylsuccinate CoA-transferase, EC 2.8.3.15
   Benzylsuccinate + Succinyl-CoA ⇌ Benzylsuccinyl-CoA + Succinate  (cytosol)
   Rhea 16469, 16470; KEGG R05588; MetaNetX MNXR96368

6. Benzylsuccinyl-CoA dehydrogenase
   Benzylsuccinyl-CoA + FAD ⇌ FADH2 + E-Phenylitaconyl-CoA  (cytosol)
   Rhea 20876, 20877; MetaNetX MNXR96367

7. Phenylitaconyl-CoA hydratase, EC 4.2.1.-
   H2O + E-Phenylitaconyl-CoA ⇌ (Hydroxymethylphenyl)succinyl-CoA  (cytosol)
   KEGG R05599; MetaNetX MNXR102822

8. 2-[hydroxy(phenyl)methyl]-succinyl-CoA dehydrogenase
   (Hydroxymethylphenyl)succinyl-CoA + NAD+ ⇌ H+ + NADH + O-Succinylbenzoyl-CoA  (cytosol)
   MetaNetX MNXR100668

9. Benzylsuccinate synthase, EC 4.1.99.11
   Fumarate + Toluene ⇌ Benzylsuccinate  (cytosol)
   Rhea 10416, 10417; KEGG R05598; MetaNetX MNXR96369

10. P-cresol methylhydroxylase / 4-hydroxybenzyl alcohol dehydrogenase(membrane bound, enzyme)
   4-Hydroxy-benzyl alcohol [periplasm] + Menaquinone 8 [cytosol] → 4-Hydroxybenzaldehyde [periplasm] + Menaquinol 8 [cytosol]
   MetaNetX MNXR102414

Subsystem: Aromatic Compound degradation